Tetrahydrobiopterin metabolism in Helicobacter pylori Hp P 30
Subsystem of AGORA2 Helicobacter pylori Hp P 30, a genome-scale metabolic model of Helicobacter pylori Hp P 30, version 2.01. It holds 3 reactions and 3 genes.
Reactions are grouped by the subsystem they have in other AGORA2 strains.

- 6,7-dihydrobiopterin + H+ + NADH => NAD+ + 5,6,7,8-tetrahydrobiopterin in the cytoplasm. 6, 7-Dihydropteridine Reductase (EC 1.5.1.34), encoded by AYS07_RS07655 or AYS07_RS05990.
- GTP + H2O => 7,8-dihydroneopterin 3-triphosphate(4-) + Formate + H+ in the cytoplasm. GTP Cyclohydrolase I (EC 3.5.4.16), encoded by 992087.3.1564_1.peg.
- 6,7-dihydrobiopterin + H+ + NADPH => NADP+ + 5,6,7,8-tetrahydrobiopterin in the cytoplasm. NADPH:6, 7-Dihydropteridine Oxidoreductase Ec:1.5.1.34, encoded by AYS07_RS07655 or AYS07_RS05990.

Genes: AYS07_RS07655, AYS07_RS05990, 992087.3.1564_1.peg